L-tyrosine biosynthesis III in an organism or community that the file does not name
Subsystem of GCA_900537995.1 (dienerlab/2026_strain_course), a genome-scale metabolic model of an organism or community that the file does not name. It holds 3 reactions and 6 genes.

1. Chorismate pyruvatemutase, EC 5.4.99.5
   Chorismate => Prephenate  (cytosol)
   Genes: LR027880_1_2108

2. L-arogenate:2-oxoglutarate aminotransferase, EC 2.6.1.1, 2.6.1.57, 2.6.1.27
   Oxaloacetate + Pretyrosine <=> L-Aspartate + Prephenate  (cytosol)
   Genes: LR027880_1_1170 or LR027880_1_3158 or LR027880_1_3171 or LR027880_1_3347 or LR027880_1_3882

3. L-arogenate:2-oxoglutarate aminotransferase, EC 2.6.1.79
   2-Oxoglutarate + Pretyrosine <=> L-Glutamate + Prephenate  (cytosol)
   Genes: LR027880_1_3158 or LR027880_1_3347